Path2Models BMID000000140286: Alanine, aspartate and glutamate metabolism
Organism: Treponema brennaborense (strain DSM 12168 / CIP 105900 / DD5/3)
21 reactions and 42 genes.
The model assigns no subsystems; reactions are grouped by the KEGG pathway of their KEGG reaction, so a group may be only a fragment of its pathway. Arrows are two-way because the pipeline did not curate directions.

1. 5-phosphoribosylamine:diphosphate phospho-alpha-D-ribosyltransferase (glutamate-amidating) (MNXR55597_i), EC 2.4.2.14
   H2O + L-glutamine zwitterion + 5-phosphoribosyl diphosphate ⇌ diphosphate(3-) + 5-phosphonato-D-ribosylaminium(1-) + L-glutamate  (intracellular)
   Genes: Trebr_0654 or MetaCyc_GHVD_667_MONOMER

2. hydrogen-carbonate:L-glutamine amido-ligase (ADP-forming, carbamate-phosphorylating) (MNXR33037_i), EC 6.3.5.5
   H2O + 2 ATP + L-glutamine zwitterion + bicarbonate ⇌ 2 H(+) + carbamoyl phosphate(2-) + 2 ADP + L-glutamate + phosphate  (intracellular)
   Genes: Trebr_0247 or Trebr_0248 or MetaCyc_GHVD_247_MONOMER

3. carbamoyl-phosphate:L-aspartate carbamoyltransferase (MNXR856_i), EC 2.1.3.2
   H(+) + N-carbamoyl-L-aspartate(2-) + phosphate ⇌ carbamoyl phosphate(2-) + L-aspartate(1-)  (intracellular)
   Genes: Trebr_0490 or Trebr_0491 or MetaCyc_GHVD_503_MONOMER or MetaCyc_GHVD_504_MONOMER

4. IMP:L-aspartate ligase (GDP-forming) (MNXR54990_i), EC 6.3.4.4
   H(+) + IMP(2-) + L-aspartate(1-) + GTP ⇌ 2 H(+) + GDP(2-) + N(6)-(1,2-dicarboxylatoethyl)-AMP(4-) + phosphate  (intracellular)
   Genes: Trebr_1884 or MetaCyc_GHVD_1932_MONOMER

5. N6-(1,2-dicarboxyethyl)AMP AMP-lyase (fumarate-forming) (MNXR514_i), EC 4.3.2.2
   AMP + fumarate(2-) ⇌ N(6)-(1,2-dicarboxylatoethyl)-AMP(4-)  (intracellular)
   Genes: Trebr_1674 or MetaCyc_GHVD_1716_MONOMER

6. L-aspartate:ammonia ligase (AMP-forming) (MNXR844_i), EC 6.3.1.1, 6.3.5.4
   H(+) + diphosphate(3-) + AMP + L-asparagine zwitterion ⇌ NH4(+) + ATP + L-aspartate(1-)  (intracellular)
   Genes: Trebr_1500 or Trebr_0693 or MetaCyc_GHVD_706_MONOMER or MetaCyc_GHVD_1539_MONOMER

7. L-aspartate:L-glutamine amido-ligase (AMP-forming) (MNXR33036_i), EC 6.3.5.4
   H2O + ATP + L-glutamine zwitterion + L-aspartate(1-) ⇌ H(+) + diphosphate(3-) + AMP + L-asparagine zwitterion + L-glutamate  (intracellular)
   Genes: Trebr_0693 or Trebr_1500 or Trebr_0847 or Trebr_2325 or MetaCyc_GHVD_706_MONOMER

8. L-Asparagine amidohydrolase (MNXR842_i), EC 3.5.1.1, 3.5.1.38, 3.5.5.4
   NH4(+) + L-aspartate(1-) ⇌ L-asparagine zwitterion + H2O  (intracellular)
   Genes: Trebr_0693 or Trebr_1500

9. L-Aspartate:2-oxoglutarate aminotransferase (MNXR32641_i), EC 2.6.1.1
   oxaloacetate + L-glutamate ⇌ 2-oxoglutarate + L-aspartate(1-)  (intracellular)
   Genes: Trebr_1512 or MetaCyc_GHVD_1551_MONOMER or MetaCyc_GHVD_2197_MONOMER

10. L-Glutamate:NADP+ oxidoreductase (transaminating) (MNXR31609_i), EC 1.4.1.13
   H(+) + 2-oxoglutarate + L-glutamine zwitterion + NADPH ⇌ NADP(+) + 2 L-glutamate  (intracellular)
   Genes: Trebr_0847 or Trebr_2325 or Trebr_0513 or Trebr_1512 or Trebr_0693 or MetaCyc_GHVD_688_MONOMER or MetaCyc_GHVD_863_MONOMER or MetaCyc_GHVD_2382_MONOMER

11. L-glutamate:NAD+ oxidoreductase (transaminating) (MNXR31608_i), EC 1.4.1.14
   H(+) + NADH(2-) + 2-oxoglutarate + L-glutamine zwitterion ⇌ NAD(+) + 2 L-glutamate  (intracellular)
   Genes: Trebr_0847 or Trebr_2325 or Trebr_0513 or Trebr_1512 or Trebr_0693

12. L-Glutamate:NADP+ oxidoreductase (deaminating) (MNXR33333_i), EC 1.4.1.13, 1.4.1.2, 1.4.1.3, 1.4.1.4
   H2O + NADP(+) + L-glutamate ⇌ H(+) + NH4(+) + 2-oxoglutarate + NADPH  (intracellular)
   Genes: Trebr_0513 or Trebr_0847 or Trebr_1512 or Trebr_2325 or MetaCyc_GHVD_526_MONOMER or MetaCyc_GHVD_688_MONOMER or MetaCyc_GHVD_863_MONOMER or MetaCyc_GHVD_2382_MONOMER

13. L-glutamate:NAD+ oxidoreductase (deaminating) (MNXR32818_i), EC 1.4.1.2, 1.4.1.3, 1.4.1.4
   H2O + NAD(+) + L-glutamate ⇌ H(+) + NADH(2-) + NH4(+) + 2-oxoglutarate  (intracellular)
   Genes: Trebr_0513 or Trebr_0847 or Trebr_1512 or Trebr_2325

14. L-Alanine:2-oxoglutarate aminotransferase (MNXR32635_i), EC 2.6.1.2
   pyruvate + L-glutamate ⇌ 2-oxoglutarate + L-alanine zwitterion  (intracellular)
   Genes: Trebr_1512

15. L-Glutamate:ammonia ligase (ADP-forming) (MNXR32767_i), EC 6.3.1.2
   H(+) + L-glutamine zwitterion + ADP + phosphate ⇌ NH4(+) + ATP + L-glutamate  (intracellular)
   Genes: Trebr_0398 or Trebr_0690 or MetaCyc_GHVD_403_MONOMER or MetaCyc_GHVD_703_MONOMER

16. L-glutamine:D-fructose-6-phosphate isomerase (deaminating) (MNXR37162_i), EC 2.6.1.16
   L-glutamine zwitterion + beta-D-fructofuranose 6-phosphate(2-) ⇌ 2-ammonio-2-deoxy-D-glucopyranose 6-phosphate(1-) + L-glutamate  (intracellular)
   Genes: Trebr_0679 or Trebr_0562 or Trebr_2022 or MetaCyc_GHVD_692_MONOMER

17. L-Glutamine amidohydrolase (MNXR32746_i), EC 1.4.1.13, 1.4.7.1, 3.5.1.2, 3.5.1.38, 4.3.3.6, 6.3.5.4, 6.3.5.5
   H2O + L-glutamine zwitterion ⇌ NH4(+) + L-glutamate  (intracellular)
   Genes: Trebr_0398 or Trebr_0690 or MetaCyc_GHVD_247_MONOMER or MetaCyc_GHVD_688_MONOMER or MetaCyc_GHVD_706_MONOMER or MetaCyc_GHVD_863_MONOMER or MetaCyc_GHVD_2382_MONOMER

18. Carbon-dioxide:ammonia ligase (ADP-forming,carbamate-phosphorylating) (MNXR6370_i), EC 6.3.4.16
   3 H(+) + carbamoyl phosphate(2-) + 2 ADP + phosphate ⇌ CO(2) + NH4(+) + H2O + 2 ATP  (intracellular)
   Genes: MetaCyc_GHVD_248_MONOMER

19. aspartate racemase (MNXR6487_i), EC 5.1.1.13
   D-aspartate(1-) ⇌ L-aspartate(1-)  (intracellular)
   Genes: Trebr_0157 or MetaCyc_GHVD_157_MONOMER

20. L-Citrulline:L-aspartate ligase (AMP-forming) (MNXR783_i), EC 6.3.4.5
   H(+) + diphosphate(3-) + AMP + (N(omega)-L-arginino)succinate(1-) ⇌ L-citrulline zwitterion + ATP + L-aspartate(1-)  (intracellular)
   Genes: Trebr_1279 or MetaCyc_GHVD_1306_MONOMER

21. 2-(Nomega-L-arginino)succinate arginine-lyase (fumarate-forming) (MNXR782_i), EC 4.3.2.1
   L-argininium(1+) + fumarate(2-) ⇌ (N(omega)-L-arginino)succinate(1-)  (intracellular)
   Genes: Trebr_0978 or MetaCyc_GHVD_999_MONOMER

Genes: Trebr_0654, MetaCyc_GHVD_667_MONOMER, Trebr_1674, MetaCyc_GHVD_1716_MONOMER, Trebr_1884, MetaCyc_GHVD_1932_MONOMER, Trebr_0247, Trebr_0248, MetaCyc_GHVD_247_MONOMER, Trebr_0490, Trebr_0491, MetaCyc_GHVD_503_MONOMER, MetaCyc_GHVD_504_MONOMER, Trebr_1500, Trebr_0693, MetaCyc_GHVD_706_MONOMER, MetaCyc_GHVD_1539_MONOMER, Trebr_0847, Trebr_2325, Trebr_0157, MetaCyc_GHVD_157_MONOMER, Trebr_1512, MetaCyc_GHVD_1551_MONOMER, MetaCyc_GHVD_2197_MONOMER, Trebr_1279, MetaCyc_GHVD_1306_MONOMER, Trebr_0978, MetaCyc_GHVD_999_MONOMER, Trebr_0513, MetaCyc_GHVD_688_MONOMER, MetaCyc_GHVD_863_MONOMER, MetaCyc_GHVD_2382_MONOMER, MetaCyc_GHVD_526_MONOMER, Trebr_0398, Trebr_0690, MetaCyc_GHVD_403_MONOMER, MetaCyc_GHVD_703_MONOMER, Trebr_0679, Trebr_0562, Trebr_2022, MetaCyc_GHVD_692_MONOMER, MetaCyc_GHVD_248_MONOMER